Protein degradation in Homo sapiens
Subsystem of model_modified (SysBioChalmers/EnzymeConstrained_humanModels), a genome-scale metabolic model of Homo sapiens. It holds 8 reactions and 16 genes.

1. HMR_5261
   antichymotrypsin + 211 ATP + 211 H2O → 211 ADP + 34 alanine + 16 arginine + 19 asparagine + 25 aspartate + 3 cysteine + 29 glutamate + 17 glutamine + 16 glycine + 9 histidine + 20 isoleucine + 59 leucine + 26 lysine + 14 methionine + 25 phenylalanine + 211 Pi + 16 proline + 30 serine + 29 threonine + 3 tryptophan + 9 tyrosine + 24 valine  (lysosome)
   Genes: CTSA or LGMN or CTSZ or CTSH or CTSC or CTSD or CTSL or CTSV or CTSK or CTSS or CTSB or TPP1 or CTSE or CTSO

2. HMR_5263
   antitrypsin + 209 ATP + 209 H2O → 209 ADP + 26 alanine + 7 arginine + 19 asparagine + 24 aspartate + 3 cysteine + 32 glutamate + 18 glutamine + 24 glycine + 13 histidine + 20 isoleucine + 51 leucine + 34 lysine + 10 methionine + 27 phenylalanine + 209 Pi + 19 proline + 25 serine + 30 threonine + 3 tryptophan + 6 tyrosine + 27 valine  (lysosome)
   Genes: CTSA or LGMN or CTSZ or CTSH or CTSC or CTSD or CTSL or CTSV or CTSK or CTSS or CTSB or TPP1 or CTSE or CTSO

3. HMR_5267
   43 ATP + 43 H2O + mitoApo-[ACP] → 43 ADP + 3 alanine + arginine + asparagine + 13 aspartate + cysteine + 9 glutamate + 3 glutamine + 3 glycine + histidine + 8 isoleucine + 10 leucine + 7 lysine + 5 methionine + 3 phenylalanine + 43 Pi + 5 proline + 3 serine + threonine + 4 tyrosine + 6 valine  (mitochondria)

4. HMR_5274
   203 ATP + 203 H2O + haptoglobin → 203 ADP + 30 alanine + 9 arginine + 21 asparagine + 25 aspartate + 12 cysteine + 25 glutamate + 17 glutamine + 31 glycine + 13 histidine + 18 isoleucine + 31 leucine + 35 lysine + 5 methionine + 8 phenylalanine + 203 Pi + 21 proline + 18 serine + 22 threonine + 8 tryptophan + 21 tyrosine + 36 valine  (lysosome)
   Genes: CTSA or LGMN or CTSZ or CTSH or CTSC or CTSD or CTSL or CTSV or CTSK or CTSS or CTSB or TPP1 or CTSE or CTSO

5. HMR_5282
   apoE + 158 ATP + 158 H2O → 158 ADP + 39 alanine + 34 arginine + asparagine + 11 aspartate + 2 cysteine + 40 glutamate + 32 glutamine + 18 glycine + 2 histidine + 2 isoleucine + 41 leucine + 13 lysine + 8 methionine + 4 phenylalanine + 158 Pi + 8 proline + 14 serine + 12 threonine + 8 tryptophan + 4 tyrosine + 24 valine  (lysosome)
   Genes: CTSA or LGMN or CTSZ or CTSH or CTSC or CTSD or CTSL or CTSV or CTSK or CTSS or CTSB or TPP1 or CTSE or CTSO

6. HMR_5283
   apoA1 + 133 ATP + 133 H2O → 133 ADP + 23 alanine + 17 arginine + 5 asparagine + 16 aspartate + 30 glutamate + 19 glutamine + 11 glycine + 6 histidine + 41 leucine + 22 lysine + 4 methionine + 8 phenylalanine + 133 Pi + 10 proline + 16 serine + 12 threonine + 5 tryptophan + 7 tyrosine + 15 valine  (cytosol)

7. HMR_5284
   apoA1 + 133 ATP + 133 H2O → 133 ADP + 23 alanine + 17 arginine + 5 asparagine + 16 aspartate + 30 glutamate + 19 glutamine + 11 glycine + 6 histidine + 41 leucine + 22 lysine + 4 methionine + 8 phenylalanine + 133 Pi + 10 proline + 16 serine + 12 threonine + 5 tryptophan + 7 tyrosine + 15 valine  (lysosome)
   Genes: CTSA or LGMN or CTSZ or CTSH or CTSC or CTSD or CTSL or CTSV or CTSK or CTSS or CTSB or TPP1 or CTSE or CTSO

8. HMR_5288, EC 4.2.1.134
   175 ATP + glycogenin + 175 H2O → 175 ADP + 22 alanine + 12 arginine + 12 asparagine + 26 aspartate + 6 cysteine + 15 glutamate + 14 glutamine + 18 glycine + 9 histidine + 12 isoleucine + 39 leucine + 18 lysine + 8 methionine + 20 phenylalanine + 175 Pi + 15 proline + 31 serine + 25 threonine + 7 tryptophan + 13 tyrosine + 28 valine  (cytosol)
   Genes: HACD1 or HACD2
   Evidence: PMID 10395894, 10721716, 15489334, 8602861, 8661012